Thiamine metabolism in an organism or community that the file does not name
Subsystem of JX_bin_27_pep (JianfengLiu1/Biohydrogen_GEMs_iMeta), a genome-scale metabolic model of an organism or community that the file does not name. It holds 3 reactions and 1 gene.
The model file names no subsystems; reactions are grouped by the subsystem or pathway that their identifiers have in BiGG, VMH, KEGG or MetaCyc, so a group may be only a fragment of its pathway.

1. Thiamin phosphatase (THMP), EC 3.1.3.2
   H2O + Thiamin monophosphate => Phosphate + Thiamin  (cytosol)
   MetaNetX MNXR138861

2. Thiamine diphosphokinase (TMDPK), EC 2.7.6.2
   ATP + Thiamin => AMP + H+ + Thiamine diphosphate  (cytosol)
   Genes: JX_bin_27_GM001613
   MetaNetX MNXR138867

3. Thiaminase (TMN), EC 3.5.99.2
   H2O + Thiamin => 4-Amino-5-hydroxymethyl-2-methylpyrimidine + 4-Methyl-5-(2-hydroxyethyl)-thiazole + H+  (cytosol)
   MetaNetX MNXR138876